One subsystem of Path2Models BMID000000140387, a genome-scale metabolic model of Sideroxydans lithotrophicus (strain ES-1): 20 reactions and 26 genes.
The model assigns no subsystems; reactions are grouped by the KEGG pathway of their KEGG reaction, so a group may be only a fragment of its pathway. Arrows are two-way because the pipeline did not curate directions.

- H(+) + 2 pyruvate <-> CO(2) + 2-acetyllactate in the intracellular. pyruvate:pyruvate acetaldehydetransferase (decarboxylating) (EC 2.2.1.6, 4.1.3.18), encoded by Slit_2403 or Slit_2404 or MetaCyc_GH9F_2452_MONOMER. KEGG R00006, R00226.
- H(+) + 2-acetyllactate + NADPH <-> NADP(+) + 2,3-dihydroxy-3-methylbutanoate in the intracellular. 2,3-Dihydroxy-3-methylbutanoate:NADP+ oxidoreductase (isomerizing) (EC 1.1.1.86), encoded by Slit_2402 or MetaCyc_GH9F_2451_MONOMER. KEGG R03051, R04439.
- 2,3-dihydroxy-3-methylbutanoate <-> H2O + 3-methyl-2-oxobutanoate in the intracellular. 2,3-Dihydroxy-3-methylbutanoate hydro-lyase (EC 4.2.1.9), encoded by Slit_2696 or MetaCyc_GH9F_2748_MONOMER. KEGG R01209, R04441.
- 3-methyl-2-oxobutanoate + L-glutamate <-> L-valine zwitterion + 2-oxoglutarate in the intracellular. L-Valine:2-oxoglutarate aminotransferase (EC 2.6.1.42, 2.6.1.6), encoded by Slit_2098 or Slit_2219 or MetaCyc_GH9F_2144_MONOMER. KEGG R01214.
- (6R)-5,10-methylenetetrahydrofolate + H2O + 3-methyl-2-oxobutanoate <-> (6S)-5,6,7,8-tetrahydrofolate + 2-dehydropantoate in the intracellular. 5,10-Methylenetetrahydrofolate:3-methyl-2-oxobutanoate hydroxymethyltransferase (EC 2.1.2.11), encoded by Slit_0950 or MetaCyc_GH9F_966_MONOMER. KEGG R01226.
- H(+) + NADPH + 2-dehydropantoate <-> NADP(+) + (R)-pantoate in the intracellular. (R)-Pantoate:NADP+ 2-oxidoreductase (EC 1.1.1.169), no gene assigned. KEGG R02472.
- H(+) + diphosphate(3-) + AMP + (R)-pantothenate <-> beta-alanine zwitterion + ATP + (R)-pantoate in the intracellular. (R)-Pantoate:beta-alanine ligase (AMP-forming) (EC 6.3.2.1), encoded by Slit_0951 or MetaCyc_GH9F_967_MONOMER. KEGG R02473.
- H(+) + L-aspartate(1-) <-> CO(2) + beta-alanine zwitterion in the intracellular. L-aspartate 1-carboxy-lyase (beta-alanine-forming) (EC 4.1.1.11, 4.1.1.15), encoded by Slit_0952 or MetaCyc_GH9F_968_MONOMER. KEGG R00489.
- H2O + (R)-pantothenate <-> beta-alanine zwitterion + (R)-pantoate in the intracellular. Pantothenate amidohydrolase (EC 3.5.1.22), encoded by Slit_0951. KEGG R02474.
- H(+) + N-[(R)-4-phosphonatopantothenoyl]-L-cysteinate <-> CO(2) + D-pantetheine 4'-phosphate in the intracellular. N-[(R)-4'-Phosphopantothenoyl]-L-cysteine carboxy-lyase (EC 4.1.1.36), encoded by Slit_0751 or MetaCyc_GH9F_763_MONOMER. KEGG R03269.
- H(+) + D-pantetheine 4'-phosphate + ADP <-> pantetheine + ATP in the intracellular. ATP:pantothenate 4'-phosphotransferase (EC 2.7.1.33, 2.7.1.34), encoded by Slit_0454. KEGG R02971.
- H(+) + ATP + D-pantetheine 4'-phosphate <-> diphosphate(3-) + 3'-dephospho-CoA(2-) in the intracellular. ATP:pantetheine-4'-phosphate adenylyltransferase (EC 2.7.7.3), encoded by Slit_2365 or MetaCyc_GH9F_2414_MONOMER. KEGG R03035.
- H(+) + CoA + ADP <-> ATP + 3'-dephospho-CoA(2-) in the intracellular. ATP:dephospho-CoA 3'-phosphotransferase (EC 2.7.1.24), encoded by Slit_2701 or MetaCyc_GH9F_2753_MONOMER. KEGG R00130.
- H2O + 3'-dephospho-CoA(2-) <-> 2 H(+) + AMP + D-pantetheine 4'-phosphate in the intracellular. Dephospho-CoA nucleotidohydrolase (EC 3.6.1.9), encoded by Slit_2365. KEGG R03036.
- H2O + holo-[acyl-carrier protein] <-> apo-[acyl-carrier protein] + D-pantetheine 4'-phosphate in the intracellular. [Acyl-carrier-protein] 4'-pantetheine-phosphohydrolase (EC 3.1.4.14), no gene assigned. KEGG R01623.
- CoA + apo-[acyl-carrier protein] <-> adenosine 3',5'-bisphosphate + holo-[acyl-carrier protein] in the intracellular. CoA:apo-[acyl-carrier-protein] pantetheinephosphotransferase (EC 2.7.8.-, 2.7.8.7), encoded by Slit_1286 or MetaCyc_GH9F_1306_MONOMER. KEGG R01625.
- H(+) + diphosphate(3-) + AMP + N-[(R)-4-phosphonatopantothenoyl]-L-cysteinate <-> ATP + (R)-4'-phosphopantothenate + L-cysteine zwitterion in the intracellular. (R)-4'-Phosphopantothenate:L-cysteine ligase (EC 6.3.2.5), encoded by Slit_0751. KEGG R04230.
- (R)-4'-phosphopantothenate + L-cysteine zwitterion + CTP(3-) <-> H(+) + diphosphate(3-) + CMP + N-[(R)-4-phosphonatopantothenoyl]-L-cysteinate in the intracellular. (R)-4'-Phosphopantothenate:L-cysteine ligase (EC 6.3.2.5), encoded by Slit_0751 or MetaCyc_GH9F_763_MONOMER. KEGG R04231.
- H(+) + N-[(R)-4-phosphonatopantothenoyl]-L-cysteinate + ADP <-> ATP + N-[(R)-pantothenoyl]-L-cysteinate in the intracellular. ATP:pantothenate 4'-phosphotransferase (EC 2.7.1.33), encoded by Slit_0454. KEGG R04391.
- H(+) + (R)-4'-phosphopantothenate + ADP <-> ATP + (R)-pantothenate in the intracellular. ATP:pantothenate 4'-phosphotransferase (EC 2.7.1.33), encoded by Slit_0454 or MetaCyc_GH9F_463_MONOMER. KEGG R03018.

Subsystem: Pantothenate and CoA biosynthesis